# Degradation of aromatic compounds - Bacillus sp. Pc3
KEGG pathway bacp01220
Organism: Bacillus sp. Pc3 (Prokaryotes > Bacteria > Bacilli > Bacillus)
Genes are placed on KEGG's reference pathway by orthology. The organism may not use every step.
Only part of this genome's gene assignments is listed here.
Class: Pathway map

[Reactions]
- Catechol => 2-Hydroxymuconate semialdehyde. Catechol + Oxygen <=> 2-Hydroxymuconate semialdehyde (R00816, EC 1.13.11.2). Catalysed by catechol 2,3-dioxygenase: SB24_05705.
- 2-Hydroxymuconate <=> gamma-Oxalocrotonate (R03966, EC 5.3.2.6). Catalysed by 4-oxalocrotonate tautomerase: SB24_11360.
- 4-Methylcatechol => 2-Hydroxy-5-methyl-cis,cis-muconic semialdehyde. 4-Methylcatechol + Oxygen <=> 2-Hydroxy-5-methyl-cis,cis-muconic semialdehyde (R05295, EC 1.13.11.2). Catalysed by catechol 2,3-dioxygenase: SB24_05705.
- 2-Hydroxy-5-methyl-cis,cis-muconate <=> 2-Oxo-5-methyl-cis-muconate (R05389, EC 5.3.2.6). Catalysed by 4-oxalocrotonate tautomerase: SB24_11360.
- 2-Carboxy-2,5-dihydro-5-oxofuran-2-acetate => 2-Oxo-2,3-dihydrofuran-5-acetate. 2-Carboxy-2,5-dihydro-5-oxofuran-2-acetate <=> 2-Oxo-2,3-dihydrofuran-5-acetate + CO2 (R03470, EC 4.1.1.44). Catalysed by 4-carboxymuconolactone decarboxylase: SB24_09885.
- 2,3-Dihydroxytoluene => 2-Hydroxy-6-keto-2,4-heptadienoate. 2,3-Dihydroxytoluene + Oxygen <=> 2-Hydroxy-6-keto-2,4-heptadienoate (R04089, EC 1.13.11.2). Catalysed by catechol 2,3-dioxygenase: SB24_05705.
- Phenol => 4-Hydroxybenzoate. 4-Hydroxybenzoate <=> Phenol + CO2 (R01238, EC 4.1.1.61). Catalysed by vanillate/4-hydroxybenzoate decarboxylase subunit C: SB24_07905; flavin prenyltransferase: SB24_07910; vanillate/4-hydroxybenzoate decarboxylase subunit D: SB24_07900.
- 4-Hydroxyphenylacetate => 3,4-Dihydroxyphenylacetate. 4-Hydroxyphenylacetate + Oxygen + NADH + H+ <=> 3,4-Dihydroxyphenylacetate + NAD+ + H2O (R02698, EC 1.14.14.9). Catalysed by 4-hydroxyphenylacetate 3-monooxygenase: SB24_08490.
- 3-Vinylcatechol => 2-Hydroxy-6-oxoocta-2,4,7-trienoate. 3-Vinylcatechol + Oxygen <=> 2-Hydroxy-6-oxoocta-2,4,7-trienoate (R05404, EC 1.13.11.2). Catalysed by catechol 2,3-dioxygenase: SB24_05705.
- 1-Hydroxymethylnaphthalene => 1-Naphthaldehyde. 1-Hydroxymethylnaphthalene + NAD+ <=> 1-Naphthaldehyde + NADH + H+ (R06917, EC 1.1.1.1). Catalysed by S-(hydroxymethyl)glutathione dehydrogenase / alcohol dehydrogenase: SB24_06920, SB24_08025; alcohol dehydrogenase, propanol-preferring: adhP (SB24_00955).
- (2-Naphthyl)methanol => 2-Naphthaldehyde. (2-Naphthyl)methanol + NAD+ <=> 2-Naphthaldehyde + NADH + H+ (R06927, EC 1.1.1.1). Catalysed by S-(hydroxymethyl)glutathione dehydrogenase / alcohol dehydrogenase: SB24_06920, SB24_08025; alcohol dehydrogenase, propanol-preferring: adhP.
